One subsystem of Gut microbiome atlas model msp_0123, a genome-scale metabolic model of Prevotella sp. CAG:520 (metagenomic species pangenome msp_0123): 6 reactions.
The model file names no subsystems; reactions are grouped by the subsystem or pathway that their identifiers have in BiGG, VMH, KEGG or MetaCyc, so a group may be only a fragment of its pathway.

reaction | equation | compartment | EC | gene rule | PMID
acetaldehyde:NAD+ oxidoreductase (CoA-acetylating) | NAD + CoA + Acetaldehyde → NADH + Acetyl-CoA + H+ | cytosol | 1.2.1.10 | - | -
L-Phenylalanine:2-oxoglutarate aminotransferase | 2-Oxoglutarate + L-Phenylalanine ⇌ L-Glutamate + Phenylpyruvate | cytosol | 2.6.1.1, 2.6.1.1, 2.6.1.9, 2.6.1.5, 2.6.1.57, 2.6.1.58, 2.6.1.9 | - | -
D-Phenylalanine:2-oxoglutarate aminotransferase | 2-Oxoglutarate + D-Phenylalanine ⇌ Phenylpyruvate + D-Glutamate | cytosol | 2.6.1.21 | - | -
4-hydroxy-2-oxopentanoate pyruvate-lyase | Pyruvate + Acetaldehyde ⇌ 4-Hydroxy-2-oxovalerate | cytosol | 4.1.3.39 | - | -
S-Adenosyl-L-methionine:caffeoyl-CoA 3-O-methyltransferase | S-Adenosyl-L-methionine + Caffeoyl-CoA → S-Adenosyl-homocysteine + H+ + Feruloyl-CoA | cytosol | 2.1.1.104 | - | -
Phenylacetate:CoA ligase | ATP + CoA + PACT → PPi + AMP + Phenylacetyl-CoA | cytosol | 6.2.1.30 | - | -

Subsystem: Phenylalanine metabolism